Oxidative Phosphorylation in Escherichia coli (genome 562.16323)
Subsystem of BiGGr 562_16323, a genome-scale metabolic model of Escherichia coli (genome 562.16323). It holds 49 reactions and 94 genes.
The model file names no subsystems; reactions are grouped by the subsystem or pathway that their identifiers have in BiGG, VMH, KEGG or MetaCyc, so a group may be only a fragment of its pathway.

reaction | equation | compartment | EC | gene rule | PMID
glycerol-3-phosphate dehydrogenase (ubiquinone-8) | sn-glycerol 3-phosphate(2-) + ubiquinone-8 => glycerone phosphate(2-) + ubiquinol-8 | cytosol | - | (BPCIENNM_01754 and BPCIENNM_01755 and BPCIENNM_01756) or BPCIENNM_00450 | -
gamma-butyrobetainyl-CoA: carnitine CoA transferase | gamma-butyrobetainyl-CoA(3-) + (R)-carnitine <=> (R)-carnitinyl-CoA(3-) + 4-(trimethylammonio)butanoate | cytosol | 2.8.3.21 | BPCIENNM_04326 | -
crotonobetainyl-CoA: carnitine CoA transferase | (R)-carnitine + (E)-4-(trimethylammonio)but-2-enoyl-CoA(3-) <=> (R)-carnitinyl-CoA(3-) + (E)-4-(trimethylammonio)but-2-enoate | cytosol | 2.8.3.21 | BPCIENNM_04326 | -
Carnityl-CoA dehydratse | (R)-carnitinyl-CoA(3-) <=> (E)-4-(trimethylammonio)but-2-enoyl-CoA(3-) + H2O | cytosol | 4.2.1.149 | BPCIENNM_04328 | -
carnitine-CoA racemase | (R)-carnitinyl-CoA(3-) <=> (S)-carnitinyl-CoA(3-) | cytosol | 5.1.1 | BPCIENNM_04328 | -
Crotonobetaine-CoA Ligase | ATP(4-) + coenzyme A(4-) + (E)-4-(trimethylammonio)but-2-enoate => ADP(3-) + (E)-4-(trimethylammonio)but-2-enoyl-CoA(3-) + phosphate | cytosol | - | BPCIENNM_04327 | -
ATP synthase (four protons for one ATP) (periplasm) | ADP(3-) [cytosol] + 4 hydron [periplasm] + phosphate [cytosol] <=> ATP(4-) [cytosol] + H2O [cytosol] + 3 hydron [cytosol] | several | 3.6.3.14 | (BPCIENNM_00110 and BPCIENNM_00102 and BPCIENNM_00104 and BPCIENNM_00106 and BPCIENNM_00105 and BPCIENNM_00103 and BPCIENNM_00109 and BPCIENNM_00107 and BPCIENNM_00108) or (BPCIENNM_00102 and BPCIENNM_00104 and BPCIENNM_00106 and BPCIENNM_00105 and BPCIENNM_00103 and BPCIENNM_00109 and BPCIENNM_00107 and BPCIENNM_00108) | -
polyphosphate kinase | ATP(4-) + diphosphate(3-) => ADP(3-) + triphosphate(4-) | cytosol | - | BPCIENNM_01513 | -
polyphosphate kinase | ATP(4-) + phosphate => ADP(3-) + diphosphate(3-) | cytosol | - | BPCIENNM_01513 | -
D-Carnitine-CoA Ligase | ATP(4-) + coenzyme A(4-) + (S)-carnitine => ADP(3-) + (S)-carnitinyl-CoA(3-) + phosphate | cytosol | - | BPCIENNM_04327 | -
Carnitine-CoA Ligase | ATP(4-) + coenzyme A(4-) + (R)-carnitine => ADP(3-) + (R)-carnitinyl-CoA(3-) + phosphate | cytosol | - | BPCIENNM_04325 | -
NADH dehydrogenase (demethylmenaquinone-8 & 0 protons) | 2-demethylmenaquinone-8 + hydron + NADH(2-) => 2-demethylmenaquinol-8 + NAD(1-) | cytosol | - | BPCIENNM_03124 or BPCIENNM_03225 or BPCIENNM_04318 or BPCIENNM_00080 | -
Trimethylamine N-oxide reductase (demethylmenaquinol 8) | 2-demethylmenaquinol-8 + hydron + trimethylamine N-oxide => 2-demethylmenaquinone-8 + H2O + trimethylammonium | cytosol | - | BPCIENNM_03394 and BPCIENNM_03393 and BPCIENNM_03395 | -
glycerol-3-phosphate dehydrogenase (demethylmenaquinone-8) | 2-demethylmenaquinone-8 + sn-glycerol 3-phosphate(2-) => 2-demethylmenaquinol-8 + glycerone phosphate(2-) | cytosol | 1.1.99.5 | BPCIENNM_01754 and BPCIENNM_01755 and BPCIENNM_01756 | -
Dimethyl sulfoxide reductase (Demethylmenaquinol 8) | 2-demethylmenaquinol-8 + dimethyl sulfoxide => 2-demethylmenaquinone-8 + dimethyl sulfide + H2O | cytosol | - | BPCIENNM_03394 and BPCIENNM_03393 and BPCIENNM_03395 | -
NADPH Quinone Reductase (2-Demethylmenaquinone-8) | 2-demethylmenaquinone-8 + hydron + NADPH(4-) => 2-demethylmenaquinol-8 + NADP(3-) | cytosol | - | BPCIENNM_00873 | -
Trimethylamine N-oxide reductase (demethylmenaquinol 8) (periplasm) | 2-demethylmenaquinol-8 [cytosol] + hydron [periplasm] + trimethylamine N-oxide [periplasm] => 2-demethylmenaquinone-8 [cytosol] + H2O [periplasm] + trimethylammonium [periplasm] | several | - | (BPCIENNM_03232 and BPCIENNM_03233) or (BPCIENNM_02269 and BPCIENNM_02268) | -
Hydrogenase (Demethylmenaquinone-8: 2 protons) (periplasm) | 2-demethylmenaquinone-8 [cytosol] + dihydrogen [cytosol] + 2 hydron [cytosol] => 2-demethylmenaquinol-8 [cytosol] + 2 hydron [periplasm] | several | 1.18.99.1 | (BPCIENNM_03256 and BPCIENNM_03255 and BPCIENNM_03257) or (BPCIENNM_00901 and BPCIENNM_00898 and BPCIENNM_00899 and BPCIENNM_00900) | -
Dimethyl sulfoxide reductase (Demethylmenaquinol 8) (periplasm) | 2-demethylmenaquinol-8 [cytosol] + dimethyl sulfoxide [periplasm] => 2-demethylmenaquinone-8 [cytosol] + dimethyl sulfide [periplasm] + H2O [periplasm] | several | - | BPCIENNM_02269 and BPCIENNM_02268 | -
NADH dehydrogenase (demethylmenaquinone-8 & 3 protons) (periplasm) | 2-demethylmenaquinone-8 [cytosol] + 4 hydron [cytosol] + NADH(2-) [cytosol] => 2-demethylmenaquinol-8 [cytosol] + 3 hydron [periplasm] + NAD(1-) [cytosol] | several | 1.6.5.3 | BPCIENNM_01724 and BPCIENNM_01726 and BPCIENNM_01719 and BPCIENNM_01721 and BPCIENNM_01725 and BPCIENNM_01715 and BPCIENNM_01727 and BPCIENNM_01716 and BPCIENNM_01720 and BPCIENNM_01722 and BPCIENNM_01717 and BPCIENNM_01723 and BPCIENNM_01718 | -
NAD(P) transhydrogenase (periplasm) | 2 hydron [periplasm] + NADH(2-) [cytosol] + NADP(3-) [cytosol] => 2 hydron [cytosol] + NAD(1-) [cytosol] + NADPH(4-) [cytosol] | several | 1.6.1.1 | BPCIENNM_02564 and BPCIENNM_02563 | -
NADH dehydrogenase (menaquinone-8 & 0 protons) | hydron + menaquinone-8 + NADH(2-) => menaquinol-8 + NAD(1-) | cytosol | - | BPCIENNM_03124 or BPCIENNM_00080 or BPCIENNM_04318 or BPCIENNM_03225 | -
Dimethyl sulfoxide reductase (Menaquinol 8) | dimethyl sulfoxide + menaquinol-8 => dimethyl sulfide + H2O + menaquinone-8 | cytosol | - | (BPCIENNM_02577 and BPCIENNM_02576 and BPCIENNM_02578 and BPCIENNM_02582) or (BPCIENNM_03394 and BPCIENNM_03393 and BPCIENNM_03395) | -
glycerol-3-phosphate dehydrogenase (menaquinone-8) | sn-glycerol 3-phosphate(2-) + menaquinone-8 => glycerone phosphate(2-) + menaquinol-8 | cytosol | - | BPCIENNM_01754 and BPCIENNM_01755 and BPCIENNM_01756 | -
Trimethylamine N-oxide reductase (menaquinol 8) | hydron + menaquinol-8 + trimethylamine N-oxide => H2O + menaquinone-8 + trimethylammonium | cytosol | - | (BPCIENNM_03394 and BPCIENNM_03393 and BPCIENNM_03395) or (BPCIENNM_02577 and BPCIENNM_02576 and BPCIENNM_02578 and BPCIENNM_02582) | -
Hydrogenase (menaquinone8: 2 protons) (periplasm) | dihydrogen [cytosol] + 2 hydron [cytosol] + menaquinone-8 [cytosol] => 2 hydron [periplasm] + menaquinol-8 [cytosol] | several | - | (BPCIENNM_03256 and BPCIENNM_03255 and BPCIENNM_03257) or (BPCIENNM_00901 and BPCIENNM_00898 and BPCIENNM_00899 and BPCIENNM_00900) | -
Trimethylamine N-oxide reductase (menaquinol 8) (periplasm) | hydron [periplasm] + menaquinol-8 [cytosol] + trimethylamine N-oxide [periplasm] => H2O [periplasm] + menaquinone-8 [cytosol] + trimethylammonium [periplasm] | several | - | (BPCIENNM_03232 and BPCIENNM_03233) or (BPCIENNM_02269 and BPCIENNM_02268) | -
L-Lactate dehydrogenase (menaquinone) | (S)-lactate + menaquinone-8 => menaquinol-8 + pyruvate | cytosol | 1.1.2.3 | (BPCIENNM_04050 and BPCIENNM_04047 and BPCIENNM_04048) or BPCIENNM_05015 | -
Dimethyl sulfoxide reductase (Menaquinol 8) (periplasm) | dimethyl sulfoxide [periplasm] + menaquinol-8 [cytosol] => dimethyl sulfide [periplasm] + H2O [periplasm] + menaquinone-8 [cytosol] | several | - | BPCIENNM_02269 and BPCIENNM_02268 | -
NADPH Quinone Reductase (Menaquinone-8) | hydron + menaquinone-8 + NADPH(4-) => menaquinol-8 + NADP(3-) | cytosol | - | BPCIENNM_00873 | -
cytochrome oxidase bd (menaquinol-8: 2 protons) (periplasm) | 2 hydron [cytosol] + menaquinol-8 [cytosol] + 0.5 dioxygen [cytosol] => H2O [cytosol] + 2 hydron [periplasm] + menaquinone-8 [cytosol] | several | - | BPCIENNM_03251 and BPCIENNM_03250 | -
NADH dehydrogenase (menaquinone-8 & 3 protons) (periplasm) | 4 hydron [cytosol] + menaquinone-8 [cytosol] + NADH(2-) [cytosol] => 3 hydron [periplasm] + menaquinol-8 [cytosol] + NAD(1-) [cytosol] | several | 1.6.5.3 | BPCIENNM_01724 and BPCIENNM_01726 and BPCIENNM_01719 and BPCIENNM_01721 and BPCIENNM_01725 and BPCIENNM_01715 and BPCIENNM_01727 and BPCIENNM_01716 and BPCIENNM_01720 and BPCIENNM_01722 and BPCIENNM_01717 and BPCIENNM_01723 and BPCIENNM_01718 | -
quinol monooxygenase (menaquinol 8) | menaquinol-8 + 2 dioxygen => 2 hydron + menaquinone-8 + 2 superoxide | cytosol | - | BPCIENNM_00872 | -
nitrite Reductase (NADH) | 5 hydron + 3 NADH(2-) + nitrite => 2 H2O + 3 NAD(1-) + ammonium | cytosol | 1.7.1.15, 1.7.1.4 | BPCIENNM_00509 and BPCIENNM_00510 | -
NAD transhydrogenase | NAD(1-) + NADPH(4-) => NADH(2-) + NADP(3-) | cytosol | 1.6.1.1, 1.6.1.2, 1.6.1.3 | BPCIENNM_04920 | -
NADH dehydrogenase (ubiquinone-8 ) | hydron + NADH(2-) + ubiquinone-8 => NAD(1-) + ubiquinol-8 | cytosol | - | BPCIENNM_03124 or BPCIENNM_04318 or BPCIENNM_00080 or BPCIENNM_03225 | -
NADH dehydrogenase (ubiquinone-8 & 3 protons) (periplasm) | 4 hydron [cytosol] + NADH(2-) [cytosol] + ubiquinone-8 [cytosol] => 3 hydron [periplasm] + NAD(1-) [cytosol] + ubiquinol-8 [cytosol] | several | 1.6.5.3 | BPCIENNM_01093 | -
cytochrome oxidase bd (ubiquinol-8: 2 protons) (periplasm) | 2 hydron [cytosol] + 0.5 dioxygen [cytosol] + ubiquinol-8 [cytosol] => H2O [cytosol] + 2 hydron [periplasm] + ubiquinone-8 [cytosol] | several | - | (BPCIENNM_03251 and BPCIENNM_03250) or (BPCIENNM_03605 and BPCIENNM_03606 and BPCIENNM_03604) | -
NADPH Quinone Reductase (Ubiquinone-8) | hydron + NADPH(4-) + ubiquinone-8 => NADP(3-) + ubiquinol-8 | cytosol | - | BPCIENNM_00873 | -
hydrogenase (ubiquinone-8: 2 protons) (periplasm) | dihydrogen [cytosol] + 2 hydron [cytosol] + ubiquinone-8 [cytosol] => 2 hydron [periplasm] + ubiquinol-8 [cytosol] | several | - | (BPCIENNM_03256 and BPCIENNM_03255 and BPCIENNM_03257) or (BPCIENNM_00901 and BPCIENNM_00898 and BPCIENNM_00899 and BPCIENNM_00900) or (BPCIENNM_01266 and BPCIENNM_01265 and BPCIENNM_01264 and BPCIENNM_01268 and BPCIENNM_01267 and BPCIENNM_01269) | -
cytochrome oxidase bo3 (ubiquinol-8: 4 protons) (periplasm) | 4 hydron [cytosol] + 0.5 dioxygen [cytosol] + ubiquinol-8 [cytosol] => H2O [cytosol] + 4 hydron [periplasm] + ubiquinone-8 [cytosol] | several | - | BPCIENNM_03922 and BPCIENNM_03923 and BPCIENNM_03925 and BPCIENNM_03924 | -
formate dehydrogenase (quinone-8) (periplasm) | formate [periplasm] + 2 hydron [cytosol] + ubiquinone-8 [cytosol] => CO2 [periplasm] + hydron [periplasm] + ubiquinol-8 [cytosol] | several | - | (BPCIENNM_00268 and BPCIENNM_00270 and BPCIENNM_00267) or (BPCIENNM_02672 and BPCIENNM_02669 and BPCIENNM_02670) | -
Formate Dehydrogenase (menaquinone-8) (periplasm) | formate [periplasm] + 2 hydron [cytosol] + menaquinone-8 [cytosol] => CO2 [periplasm] + hydron [periplasm] + menaquinol-8 [cytosol] | several | - | (BPCIENNM_02672 and BPCIENNM_02669 and BPCIENNM_02670) or (BPCIENNM_00268 and BPCIENNM_00270 and BPCIENNM_00267) | -
pyruvate oxidase | H2O + pyruvate + ubiquinone-8 => acetate + CO2 + ubiquinol-8 | cytosol | - | BPCIENNM_03418 | -
Glucose dehydrogenase (ubiquinone-8 as acceptor) (periplasm) | D-glucopyranose [periplasm] + H2O [periplasm] + ubiquinone-8 [cytosol] => D-gluconate [periplasm] + hydron [periplasm] + ubiquinol-8 [cytosol] | several | - | BPCIENNM_04243 or BPCIENNM_03495 | -
L-Lactate dehydrogenase (ubiquinone) | (S)-lactate + ubiquinone-8 => pyruvate + ubiquinol-8 | cytosol | 1.1.2.3 | (BPCIENNM_04047 and BPCIENNM_04050 and BPCIENNM_04048) or BPCIENNM_05015 | -
D-lactate dehydrogenase | (R)-lactate + ubiquinone-8 => pyruvate + ubiquinol-8 | cytosol | - | BPCIENNM_01864 | -
quinol monooxygenase (Ubiquinol-8) | 2 dioxygen + ubiquinol-8 => 2 hydron + 2 superoxide + ubiquinone-8 | cytosol | - | BPCIENNM_00872 | -
succinate dehydrogenase (irreversible) | ubiquinone-8 + succinate(2-) => fumarate(2-) + ubiquinol-8 | cytosol | - | BPCIENNM_03617 and BPCIENNM_03616 and BPCIENNM_03615 and BPCIENNM_03614 | -

Genes: BPCIENNM_01754, BPCIENNM_01755, BPCIENNM_01756, BPCIENNM_00450, BPCIENNM_03418, BPCIENNM_03124, BPCIENNM_03225, BPCIENNM_04318, BPCIENNM_00080, BPCIENNM_02577, BPCIENNM_02576, BPCIENNM_02578, BPCIENNM_02582, BPCIENNM_03394, BPCIENNM_03393, BPCIENNM_03395, BPCIENNM_04326, BPCIENNM_04328, BPCIENNM_04920, BPCIENNM_00509, BPCIENNM_00510, BPCIENNM_02564, BPCIENNM_02563, BPCIENNM_03232, BPCIENNM_03233, BPCIENNM_02269, BPCIENNM_02268, BPCIENNM_00110, BPCIENNM_00102, BPCIENNM_00104, BPCIENNM_00106, BPCIENNM_00105, BPCIENNM_00103, BPCIENNM_00109, BPCIENNM_00107, BPCIENNM_00108, BPCIENNM_04243, BPCIENNM_03495, BPCIENNM_03256, BPCIENNM_03255, BPCIENNM_03257, BPCIENNM_00901, BPCIENNM_00898, BPCIENNM_00899, BPCIENNM_00900, BPCIENNM_03251, BPCIENNM_03250, BPCIENNM_03605, BPCIENNM_03606, BPCIENNM_03604, BPCIENNM_04050, BPCIENNM_04047, BPCIENNM_04048, BPCIENNM_05015, BPCIENNM_00873, BPCIENNM_01513, BPCIENNM_01864, BPCIENNM_00872, BPCIENNM_01266, BPCIENNM_01265, BPCIENNM_01264, BPCIENNM_01268, BPCIENNM_01267, BPCIENNM_01269, BPCIENNM_03922, BPCIENNM_03923, BPCIENNM_03925, BPCIENNM_03924, BPCIENNM_03617, BPCIENNM_03616, BPCIENNM_03615, BPCIENNM_03614, BPCIENNM_01093, BPCIENNM_01724, BPCIENNM_01726, BPCIENNM_01719, BPCIENNM_01721, BPCIENNM_01725, BPCIENNM_01715, BPCIENNM_01727, BPCIENNM_01716, BPCIENNM_01720, BPCIENNM_01722, BPCIENNM_01717, BPCIENNM_01723, BPCIENNM_01718, BPCIENNM_04327, BPCIENNM_04325, BPCIENNM_00268, BPCIENNM_00270, BPCIENNM_00267, BPCIENNM_02672, BPCIENNM_02669, BPCIENNM_02670